Glycine, serine, alanine, and threonine metabolism in Lactobacillus johnsonii ATCC 33200
Subsystem of AGORA2 Lactobacillus johnsonii ATCC 33200, a genome-scale metabolic model of Lactobacillus johnsonii ATCC 33200, version 2.01. It holds 4 reactions and 4 genes.
Reactions are grouped by the subsystem they have in other AGORA2 strains.

reaction | equation | compartment | EC | gene rule | PMID
aspartate-semialdehyde dehydrogenase | L-Aspartate 4-semialdehyde + Nicotinamide adenine dinucleotide phosphate + hydrogenphosphate <-> 4-Phospho-L-aspartate + proton + Nicotinamide adenine dinucleotide phosphate - reduced | cytoplasm | 1.2.1.11 | 525330.3.837_2.peg | -
aspartate kinase | L-aspartate + ATP <-> 4-Phospho-L-aspartate + ADP | cytoplasm | 2.7.2.4 | 525330.3.830.peg | -
choline dehydrogenase | Choline + Nicotinamide adenine dinucleotide -> betaine aldehyde + proton + Nicotinamide adenine dinucleotide - reduced | cytoplasm | 1.1.1.-, 1.1.1.1 | FC22_RS08345 | -
Glycine Hydroxymethyltransferase, Reversible | L-serine + 5,6,7,8-Tetrahydrofolate <-> Glycine + Water + 5,10-Methylenetetrahydrofolate | cytoplasm | 2.1.2.1 | 525330.3.1259.peg | -